EMBL GEMs Prevotella albensis DSM 11370 JCM 12258: Oxidative Phosphorylation
Organism: Prevotella albensis DSM 11370 JCM 12258
9 reactions and 7 genes.
The model file names no subsystems; reactions are grouped by the subsystem or pathway that their identifiers have in BiGG, VMH, KEGG or MetaCyc, so a group may be only a fragment of its pathway.

1. Calcium transport via ABC system (CA2abc), EC 3.6.3.8
   ATP [cytosol] + H2O [cytosol] + Calcium [extracellular space] -> ADP [cytosol] + Calcium [cytosol] + H+ [cytosol] + Phosphate [cytosol]
   Genes: WP_027452452.1

2. Cytochrome oxidase bd (ubiquinol-8: 2 protons) (CYTBD)
   2 H+ [cytosol] + 0.5 O2 [cytosol] + Ubiquinol-8 [cytosol] -> H2O [cytosol] + Ubiquinone-8 [cytosol] + 2 H+ [extracellular space]
   Genes: WP_024990247.1 and WP_024990248.1

3. Cytochrome oxidase bd (ubiquinol-8: 2 protons) (periplasm) (CYTBDpp)
   2 H+ [cytosol] + 0.5 O2 [cytosol] + Ubiquinol-8 [cytosol] -> H2O [cytosol] + Ubiquinone-8 [cytosol] + 2 H+ [periplasm]
   Genes: WP_024990247.1 and WP_024990248.1

4. NADH dehydrogenase (ubiquinone-8 ) (NADH5)
   H+ + NADH + Ubiquinone-8 -> NAD+ + Ubiquinol-8  (cytosol)
   Genes: WP_027452671.1

5. Tetrathionate Dehydrogenase Demethylmenaquinol 8 periplasm (TETDHpp2)
   2-Demethylmenaquinol 8 [cytosol] + Tetrathionate [periplasm] -> 2-Demethylmenaquinone 8 [cytosol] + 2 H+ [periplasm] + 2 Thiosulfate [periplasm]

6. Thiosulfate Dehydrogenase Demethylmenaquinol 8  periplasm (TSULDHpp2)
   2-Demethylmenaquinol 8 [cytosol] + 2 H+ [periplasm] + Thiosulfate [periplasm] -> 2-Demethylmenaquinone 8 [cytosol] + 2 H+ [cytosol] + Hydrogen sulfide [periplasm] + Sulfite [periplasm]

7. Thioredoxin reductase (NADPH) (TRDR), EC 1.8.1.9
   H+ + NADPH + Oxidized thioredoxin -> NADP+ + Reduced thioredoxin  (cytosol)
   Genes: WP_024989119.1 or (WP_024989119.1 and WP_024989367.1) or (WP_024989119.1 and WP_024989666.1)

8. Cytochrome oxidase bd (menaquinol-8: 2 protons) (periplasm) (CYTBD2pp)
   2 H+ [cytosol] + Menaquinol 8 [cytosol] + 0.5 O2 [cytosol] -> H2O [cytosol] + Menaquinone 8 [cytosol] + 2 H+ [periplasm]
   Genes: WP_024990247.1 and WP_024990248.1

9. L-Lactate dehydrogenase (menaquinone) (L_LACD3), EC 1.1.2.3
   L-Lactate + Menaquinone 8 -> Menaquinol 8 + Pyruvate  (cytosol)